A KEGG organism pathway
Organism: Nocardioides sp. TF02-7 (Prokaryotes > Bacteria > Actinomycetota > Nocardioides)
Derived from the reference map by orthology, which does not show that the pathway is active here.
Only part of this genome's gene assignments is listed here.

Reaction sequence 1 (genes listed for only part of it)
Step 1: L-Ornithine <=> L-Glutamate 5-semialdehyde. L-Ornithine + 2-Oxoglutarate <=> L-Glutamate 5-semialdehyde + L-Glutamate (R00667, EC 2.6.1.13). Catalysed by ornithine--oxo-acid transaminase: rocD (MF408_04800).
Step 2: L-Glutamate 5-semialdehyde <=> (S)-1-Pyrroline-5-carboxylate. L-Glutamate 5-semialdehyde <=> (S)-1-Pyrroline-5-carboxylate + H2O (R03314). Non-enzymatic.
Step 3: (S)-1-Pyrroline-5-carboxylate <=> L-Proline. L-Proline + NAD+ <=> (S)-1-Pyrroline-5-carboxylate + NADH + H+ (R01248, EC 1.5.1.2). Catalysed by pyrroline-5-carboxylate reductase: proC (MF408_07025). Alternatively: L-Proline + NADP+ <=> (S)-1-Pyrroline-5-carboxylate + NADPH + H+ (R01251, EC 1.5.1.2). Catalysed by pyrroline-5-carboxylate reductase: proC.
Step 4: L-Proline => (S)-1-Pyrroline-5-carboxylate. Reaction R01253.

Further reactions
- L-Glutamate => L-Glutamyl 5-phosphate. ATP + L-Glutamate <=> ADP + L-Glutamyl 5-phosphate (R00239, EC 2.7.2.11). Catalysed by glutamate 5-kinase: proB (MF408_02205).
- L-1-Pyrroline-3-hydroxy-5-carboxylate => Hydroxyproline. Hydroxyproline + NAD+ <=> L-1-Pyrroline-3-hydroxy-5-carboxylate + NADH + H+ (R03291, EC 1.5.1.2). Catalysed by pyrroline-5-carboxylate reductase: proC.
- L-1-Pyrroline-3-hydroxy-5-carboxylate => Hydroxyproline. Hydroxyproline + NADP+ <=> L-1-Pyrroline-3-hydroxy-5-carboxylate + NADPH + H+ (R03293, EC 1.5.1.2). Catalysed by pyrroline-5-carboxylate reductase: proC.
- D-Proline => 1-Pyrroline-2-carboxylate. D-Proline + Oxygen <=> 1-Pyrroline-2-carboxylate + Hydrogen peroxide (R02894, EC 1.4.3.3). Catalysed by D-amino-acid oxidase: MF408_18655.

Name of this pathway: Arginine and proline metabolism - Nocardioides sp. TF02-7
KEGG pathway nof00330
Class: Metabolism > Amino acid metabolism

Modules complete in this genome
- Proline biosynthesis, glutamate => proline (M00015)
- Proline metabolism (M00972)
